EMBL GEMs Nevskia ramosa DSM 11499: Glycolysis / Gluconeogenesis
Organism: Nevskia ramosa DSM 11499
20 reactions and 26 genes.
The model file names no subsystems; reactions are grouped by the subsystem or pathway that their identifiers have in BiGG, VMH, KEGG or MetaCyc, so a group may be only a fragment of its pathway.

- Ethanol + NADP+ ⇌ Acetaldehyde + H+ + NADPH in the cytosol. Alcohol dehydrogenase (ethanol, NADP) (EC 1.1.1.1, 1.1.1.184, 1.1.1.2), encoded by WP_022977296.1 or WP_022978648.1.
- D-Glycerate 2-phosphate ⇌ H2O + Phosphoenolpyruvate in the cytosol. Enolase (EC 4.2.1.11), encoded by WP_022975370.1.
- ADP + H+ + Phosphoenolpyruvate → ATP + Pyruvate in the cytosol. Pyruvate kinase (EC 2.7.1.40), encoded by WP_022975906.1 or WP_022976525.1.
- CoA + NAD+ + Pyruvate → Acetyl-CoA + CO2 + NADH in the cytosol. Pyruvate dehydrogenase (EC 2.3.1.12), encoded by WP_022976721.1 and WP_022976722.1 and WP_022977020.1.
- ATP + H2O + Pyruvate → AMP + 2 H+ + Phosphoenolpyruvate + Phosphate in the cytosol. Phosphoenolpyruvate synthase (EC 2.7.9.2), encoded by WP_022975480.1.
- D-Fructose 1,6-bisphosphate ⇌ Dihydroxyacetone phosphate + Glyceraldehyde 3-phosphate in the cytosol. Fructose-bisphosphate aldolase (EC 4.1.2.13), encoded by WP_022975247.1.
- Dihydroxyacetone phosphate ⇌ Glyceraldehyde 3-phosphate in the cytosol. Triose-phosphate isomerase (EC 5.3.1.1), encoded by WP_022975578.1.
- Glyceraldehyde 3-phosphate + NAD+ + Phosphate ⇌ 3-Phospho-D-glyceroyl phosphate + H+ + NADH in the cytosol. Glyceraldehyde-3-phosphate dehydrogenase (EC 1.2.1.59), encoded by WP_022974840.1.
- 3-Phospho-D-glycerate + ATP ⇌ 3-Phospho-D-glyceroyl phosphate + ADP in the cytosol. Phosphoglycerate kinase (EC 2.7.2.3), encoded by WP_084711263.1.
- D-Fructose 1,6-bisphosphate + H2O → D-Fructose 6-phosphate + Phosphate in the cytosol. Fructose-bisphosphatase (EC 3.1.3.11), encoded by WP_022975251.1.
- D-Glucose 6-phosphate ⇌ D-Fructose 6-phosphate in the cytosol. Glucose-6-phosphate isomerase (EC 5.3.1.9), encoded by WP_028475468.1.
- ATP + D-Glucose → ADP + D-Glucose 6-phosphate + H+ in the cytosol. Hexokinase (D-glucose:ATP) (EC 2.7.1.2), encoded by WP_084711576.1.
- GTP + Oxaloacetate → CO2 + GDP + Phosphoenolpyruvate in the cytosol. PEPCK re (EC 4.1.1.32), encoded by WP_022976101.1.
- D-Glycerate 2-phosphate ⇌ 3-Phospho-D-glycerate in the cytosol. Phosphoglycerate mutase (EC 5.4.2.12), encoded by WP_022975944.1 or WP_022978043.1.
- Glycogen → Branching glycogen in the cytosol. 1,4-alpha-glucan branching enzyme (glycogen -> bglycogen) (EC 2.4.1.18), encoded by WP_022976427.1.
- Branching glycogen + Phosphate → D-Glucose 1-phosphate in the cytosol. Glycogen phosphorylase (EC 2.4.1.1), encoded by WP_022977895.1.
- ATP + D-Glucose 1-phosphate + H+ → ADPglucose + Diphosphate in the cytosol. Glucose-1-phosphate adenylyltransferase (EC 2.7.7.27), encoded by WP_022977873.1.
- ADPglucose → ADP + Glycogen + H+ in the cytosol. Glycogen synthase (ADPGlc) (EC 2.4.1.21), encoded by WP_022975810.1 or WP_028475632.1.
- Glycogen + Phosphate → D-Glucose 1-phosphate in the cytosol. Glycogen phosphorylase, encoded by WP_022977895.1.
- Branching glycogen → Glycogen in the cytosol. Glycogen debranching enzyme (bglycogen -> glycogen) (EC 2.4.1.18), encoded by WP_022976428.1 or WP_022977876.1.